A KEGG organism pathway
Organism: Propionibacterium freudenreichii subsp. shermanii CIRM-BIA1 (Prokaryotes > Bacteria > Actinomycetota > Propionibacterium) (part 1 of 2)
Projected from a reference pathway through KEGG orthologs, so not all of it need apply to this organism.

[Reaction sequence 1]
(1) Pyruvate <=> (S)-2-Acetolactate. (S)-2-Acetolactate + CO2 <=> 2 Pyruvate (R00226, EC 2.2.1.6). Catalysed by acetolactate synthase I/II/III large subunit: ilvB (PFREUD_13410); acetolactate synthase I/III small subunit: ilvN (PFREUD_13400).
(2) (S)-2-Acetolactate <=> 3-Hydroxy-3-methyl-2-oxobutanoic acid (R05071, EC 1.1.1.86). Catalysed by ketol-acid reductoisomerase: ilvC (PFREUD_13390).
(3) 3-Hydroxy-3-methyl-2-oxobutanoic acid <=> (R)-2,3-Dihydroxy-3-methylbutanoate. (R)-2,3-Dihydroxy-3-methylbutanoate + NADP+ <=> 3-Hydroxy-3-methyl-2-oxobutanoic acid + NADPH + H+ (R04440, EC 1.1.1.86). Catalysed by ketol-acid reductoisomerase: ilvC.
- Alternative to steps 2-3: (S)-2-Acetolactate => (R)-2,3-Dihydroxy-3-methylbutanoate. (R)-2,3-Dihydroxy-3-methylbutanoate + NADP+ <=> (S)-2-Acetolactate + NADPH + H+ (R04439, EC 1.1.1.86). Catalysed by ketol-acid reductoisomerase: ilvC.
(4) (R)-2,3-Dihydroxy-3-methylbutanoate <=> 3-Methyl-2-oxobutanoic acid. (R)-2,3-Dihydroxy-3-methylbutanoate <=> 3-Methyl-2-oxobutanoic acid + H2O (R04441, EC 4.2.1.9). Catalysed by dihydroxy-acid dehydratase: ilvD (PFREUD_18990).
(5) 3-Methyl-2-oxobutanoic acid <=> L-Valine. L-Valine + 2-Oxoglutarate <=> 3-Methyl-2-oxobutanoic acid + L-Glutamate (R01214, EC 2.6.1.42). Catalysed by branched-chain amino acid aminotransferase: ilvE_(bcaT) (PFREUD_13350).
(6) New starting compound: 2-Oxobutanoate <=> (S)-2-Aceto-2-hydroxybutanoate. Pyruvate + 2-Oxobutanoate <=> (S)-2-Aceto-2-hydroxybutanoate + CO2 (R08648, EC 2.2.1.6). Catalysed by acetolactate synthase I/II/III large subunit: ilvB; acetolactate synthase I/III small subunit: ilvN.
(7) (S)-2-Aceto-2-hydroxybutanoate <=> (R)-3-Hydroxy-3-methyl-2-oxopentanoate (R05069, EC 1.1.1.86). Catalysed by ketol-acid reductoisomerase: ilvC.
(8) (R)-3-Hydroxy-3-methyl-2-oxopentanoate <=> (R)-2,3-Dihydroxy-3-methylpentanoate. (R)-2,3-Dihydroxy-3-methylpentanoate + NADP+ <=> (R)-3-Hydroxy-3-methyl-2-oxopentanoate + NADPH + H+ (R05068, EC 1.1.1.86). Catalysed by ketol-acid reductoisomerase: ilvC.
(9) (R)-2,3-Dihydroxy-3-methylpentanoate <=> (S)-3-Methyl-2-oxopentanoic acid. (R)-2,3-Dihydroxy-3-methylpentanoate <=> (S)-3-Methyl-2-oxopentanoic acid + H2O (R05070, EC 4.2.1.9). Catalysed by dihydroxy-acid dehydratase: ilvD.
(10) (S)-3-Methyl-2-oxopentanoic acid <=> L-Isoleucine. L-Isoleucine + 2-Oxoglutarate <=> (S)-3-Methyl-2-oxopentanoic acid + L-Glutamate (R02199, EC 2.6.1.42). Catalysed by branched-chain amino acid aminotransferase: ilvE_(bcaT).

[Reaction sequence 2]
(1) 5-Phospho-alpha-D-ribose 1-diphosphate <=> 1-(5-Phospho-D-ribosyl)-ATP. 1-(5-Phospho-D-ribosyl)-ATP + Diphosphate <=> ATP + 5-Phospho-alpha-D-ribose 1-diphosphate (R01071, EC 2.4.2.17). Catalysed by ATP phosphoribosyltransferase: hisG (PFREUD_14100).
(2) 1-(5-Phospho-D-ribosyl)-ATP <=> Phosphoribosyl-AMP. 1-(5-Phospho-D-ribosyl)-ATP + H2O <=> Phosphoribosyl-AMP + Diphosphate (R04035, EC 3.6.1.31). Catalysed by phosphoribosyl-ATP pyrophosphohydrolase: hisE (PFREUD_14110).
(3) Phosphoribosyl-AMP <=> 5-(5-Phospho-D-ribosylaminoformimino)-1-(5-phosphoribosyl)-imidazole-4-carboxamide. Phosphoribosyl-AMP + H2O <=> 5-(5-Phospho-D-ribosylaminoformimino)-1-(5-phosphoribosyl)-imidazole-4-carboxamide (R04037, EC 3.5.4.19). Catalysed by phosphoribosyl-AMP cyclohydrolase: hisI2 (PFREUD_11920).
(4) 5-(5-Phospho-D-ribosylaminoformimino)-1-(5-phosphoribosyl)-imidazole-4-carboxamide <=> N-(5'-Phospho-D-1'-ribulosylformimino)-5-amino-1-(5''-phospho-D-ribosyl)-4-imidazolecarboxamide (R04640, EC 5.3.1.16). Catalysed by phosphoribosyl isomerase A: hisA (PFREUD_11750).
(5) N-(5'-Phospho-D-1'-ribulosylformimino)-5-amino-1-(5''-phospho-D-ribosyl)-4-imidazolecarboxamide <=> D-erythro-1-(Imidazol-4-yl)glycerol 3-phosphate. N-(5'-Phospho-D-1'-ribulosylformimino)-5-amino-1-(5''-phospho-D-ribosyl)-4-imidazolecarboxamide + L-Glutamine <=> D-erythro-1-(Imidazol-4-yl)glycerol 3-phosphate + 1-(5'-Phosphoribosyl)-5-amino-4-imidazolecarboxamide + L-Glutamate (R04558, EC 4.3.2.10). Catalysed by imidazole glycerol-phosphate synthase subunit HisF: hisF (PFREUD_13430); imidazole glycerol-phosphate synthase subunit HisH: hisH (PFREUD_11760).
(6) D-erythro-1-(Imidazol-4-yl)glycerol 3-phosphate <=> 3-(Imidazol-4-yl)-2-oxopropyl phosphate. D-erythro-1-(Imidazol-4-yl)glycerol 3-phosphate <=> 3-(Imidazol-4-yl)-2-oxopropyl phosphate + H2O (R03457, EC 4.2.1.19). Catalysed by imidazoleglycerol-phosphate dehydratase: hisB (PFREUD_11770).
(7) 3-(Imidazol-4-yl)-2-oxopropyl phosphate <=> L-Histidinol phosphate. L-Histidinol phosphate + 2-Oxoglutarate <=> 3-(Imidazol-4-yl)-2-oxopropyl phosphate + L-Glutamate (R03243, EC 2.6.1.9). Catalysed by histidinol-phosphate aminotransferase: hisC (PFREUD_11780).
(8) L-Histidinol phosphate <=> L-Histidinol. L-Histidinol phosphate + H2O <=> L-Histidinol + Orthophosphate (R03013, EC 3.1.3.15). Catalysed by histidinol-phosphatase: PFREUD_10160.
(9) L-Histidinol <=> L-Histidinal. L-Histidinol + NAD+ <=> L-Histidinal + NADH + H+ (R03012, EC 1.1.1.23). Catalysed by histidinol dehydrogenase: hisD (PFREUD_11790).
(10) L-Histidinal <=> L-Histidine. L-Histidinal + H2O + NAD+ <=> L-Histidine + NADH + H+ (R01163, EC 1.1.1.23). Catalysed by histidinol dehydrogenase: hisD.

[Reaction sequence 3]
(1) L-Aspartate <=> 4-Phospho-L-aspartate. ATP + L-Aspartate <=> ADP + 4-Phospho-L-aspartate (R00480, EC 2.7.2.4). Catalysed by aspartate kinase: ask (PFREUD_03880).
(2) 4-Phospho-L-aspartate <=> L-Aspartate 4-semialdehyde. L-Aspartate 4-semialdehyde + Orthophosphate + NADP+ <=> 4-Phospho-L-aspartate + NADPH + H+ (R02291, EC 1.2.1.11). Catalysed by aspartate-semialdehyde dehydrogenase: asd (PFREUD_20100).
(3) L-Aspartate 4-semialdehyde <=> L-Homoserine. L-Homoserine + NAD+ <=> L-Aspartate 4-semialdehyde + NADH + H+ (R01773, EC 1.1.1.3). Catalysed by homoserine dehydrogenase: thrA_hom (PFREUD_10320). Alternatively: L-Homoserine + NADP+ <=> L-Aspartate 4-semialdehyde + NADPH + H+ (R01775, EC 1.1.1.3). Catalysed by homoserine dehydrogenase: thrA_hom.
(4) L-Homoserine <=> O-Phospho-L-homoserine. ATP + L-Homoserine <=> ADP + O-Phospho-L-homoserine (R01771, EC 2.7.1.39). Catalysed by phosphoserine / homoserine phosphotransferase: serB_thrH (PFREUD_10330).
(5) O-Phospho-L-homoserine <=> L-Threonine. O-Phospho-L-homoserine + H2O <=> L-Threonine + Orthophosphate (R01466, EC 4.2.3.1). Catalysed by threonine synthase: thrC (PFREUD_08280).

[Reaction sequence 4]
(1) 3-Methyl-2-oxobutanoic acid + Acetyl-CoA <=> alpha-Isopropylmalate. alpha-Isopropylmalate + CoA <=> Acetyl-CoA + 3-Methyl-2-oxobutanoic acid + H2O (R01213, EC 2.3.3.13). Catalysed by 2-isopropylmalate synthase: leuA1 (PFREUD_08920), leuA2 (PFREUD_13340).
(2) alpha-Isopropylmalate <=> (2R,3S)-3-Isopropylmalate. alpha-Isopropylmalate <=> 2-Isopropylmaleate + H2O (R03968, EC 4.2.1.33). Catalysed by 3-isopropylmalate/(R)-2-methylmalate dehydratase large subunit: leuC (PFREUD_13280); 3-isopropylmalate/(R)-2-methylmalate dehydratase small subunit: leuD (PFREUD_13270). Then: (2R,3S)-3-Isopropylmalate <=> 2-Isopropylmaleate + H2O (R04001, EC 4.2.1.33). Catalysed by 3-isopropylmalate/(R)-2-methylmalate dehydratase large subunit: leuC; 3-isopropylmalate/(R)-2-methylmalate dehydratase small subunit: leuD.
(3) (2R,3S)-3-Isopropylmalate => 4-Methyl-2-oxopentanoate. (2R,3S)-3-Isopropylmalate + NAD+ <=> (2S)-2-Isopropyl-3-oxosuccinate + NADH + H+ (R04426, EC 1.1.1.85). Catalysed by 3-isopropylmalate dehydrogenase: leuB (PFREUD_13360). Then: 4-Methyl-2-oxopentanoate + CO2 <=> (2S)-2-Isopropyl-3-oxosuccinate (R01652). Non-enzymatic.

[Reaction sequence 5]
(1) D-Glucose 1-phosphate <=> dTDP-glucose. dTTP + D-Glucose 1-phosphate <=> Diphosphate + dTDP-glucose (R02328, EC 2.7.7.24). Catalysed by glucose-1-phosphate thymidylyltransferase: rmlA_(rfbA) (PFREUD_00470).
(2) dTDP-glucose <=> dTDP-4-oxo-6-deoxy-D-glucose. dTDP-glucose <=> dTDP-4-oxo-6-deoxy-D-glucose + H2O (R06513, EC 4.2.1.46). Catalysed by dTDP-glucose 4,6-dehydratase: rmlB_(rfbB) (PFREUD_00550).
(3) dTDP-4-oxo-6-deoxy-D-glucose <=> dTDP-4-dehydro-beta-L-rhamnose (R06514, EC 5.1.3.13). Catalysed by dTDP-4-dehydrorhamnose 3,5-epimerase/reductase: rmlC_(cps) (PFREUD_00540).
(4) dTDP-4-dehydro-beta-L-rhamnose <=> dTDP-L-rhamnose. dTDP-L-rhamnose + NADP+ <=> dTDP-4-dehydro-beta-L-rhamnose + NADPH + H+ (R02777, EC 1.1.1.133). Catalysed by dTDP-4-dehydrorhamnose 3,5-epimerase/reductase: rmlC_(cps).

[Reaction sequence 6]
(1) Chorismate <=> Prephenate (R01715, EC 5.4.99.5). Catalysed by chorismate mutase: PFREUD_06500.
(2) Prephenate <=> Phenylpyruvate. Prephenate <=> Phenylpyruvate + H2O + CO2 (R01373, EC 4.2.1.51). Catalysed by prephenate dehydratase: pheA (PFREUD_01330).
(3) Phenylpyruvate <=> L-Phenylalanine. L-Phenylalanine + 2-Oxoglutarate <=> Phenylpyruvate + L-Glutamate (R00694, EC 2.6.1.57, 2.6.1.9). Catalysed by histidinol-phosphate aminotransferase: hisC; aromatic-amino-acid transaminase: tyrB (PFREUD_09460).

[Reaction sequence 7]
(1) L-Serine <=> O-Acetyl-L-serine. L-Serine + Acetyl-CoA <=> O-Acetyl-L-serine + CoA (R00586, EC 2.3.1.30). Catalysed by serine O-acetyltransferase: cysE (PFREUD_06550).
(2) O-Acetyl-L-serine + Hydrogen sulfide <=> L-Cysteine. O-Acetyl-L-serine + Hydrogen sulfide <=> L-Cysteine + Acetate (R00897, EC 2.5.1.47). Catalysed by cysteine synthase: cys1 (PFREUD_06560), cysK (PFREUD_12630), cys2 (PFREUD_16420).

[Reaction sequence 8 (genes listed for only part of it)]
(1) L-Glutamate <=> L-Glutamyl-tRNA(Glu). tRNA(Glu) + L-Glutamate + ATP <=> L-Glutamyl-tRNA(Glu) + Diphosphate + AMP (R05578, EC 6.1.1.17). Catalysed by glutamyl-tRNA synthetase: gltX (PFREUD_05680), gluQ (PFREUD_13550).
(2) L-Glutamyl-tRNA(Glu) <=> (S)-4-Amino-5-oxopentanoate. L-Glutamyl-tRNA(Glu) + NADPH + H+ <=> (S)-4-Amino-5-oxopentanoate + tRNA(Glu) + NADP+ (R04109, EC 1.2.1.70). Catalysed by glutamyl-tRNA reductase: hemA (PFREUD_18970).
(3) (S)-4-Amino-5-oxopentanoate <=> 5-Aminolevulinate. 5-Aminolevulinate <=> (S)-4-Amino-5-oxopentanoate (R02272, EC 5.4.3.8). Catalysed by glutamate-1-semialdehyde 2,1-aminomutase: hemL1 (PFREUD_18880), hemL2 (PFREUD_19260).
(4) 5-Aminolevulinate <=> Porphobilinogen. 2 5-Aminolevulinate <=> Porphobilinogen + 2 H2O (R00036, EC 4.2.1.24). Catalysed by porphobilinogen synthase: hemB (PFREUD_18910).
(5) Porphobilinogen <=> Hydroxymethylbilane. 4 Porphobilinogen + H2O <=> Hydroxymethylbilane + 4 Ammonia (R00084, EC 2.5.1.61). Catalysed by hydroxymethylbilane synthase: hemC (PFREUD_18960).
(6) Hydroxymethylbilane <=> Uroporphyrinogen III. Hydroxymethylbilane <=> Uroporphyrinogen III + H2O (R03165, EC 4.2.1.75). Catalysed by uroporphyrinogen III methyltransferase / synthase: hemD (PFREUD_20070).
(7) Uroporphyrinogen III <=> Coproporphyrinogen III. Uroporphyrinogen III <=> Coproporphyrinogen III + 4 CO2 (R03197, EC 4.1.1.37). Catalysed by uroporphyrinogen decarboxylase: hemE (PFREUD_18950).
(8) Coproporphyrinogen III <=> Protoporphyrinogen IX. Reaction R03220 or R06895. No gene is listed for this step.
(9) Protoporphyrinogen IX <=> Protoporphyrin. Protoporphyrinogen IX + 3 Oxygen <=> Protoporphyrin + 3 Hydrogen peroxide (R03222, EC 1.3.3.4). Catalysed by protoporphyrinogen/coproporphyrinogen III oxidase: hemY (PFREUD_18930).
(10) Protoporphyrin <=> Heme. Protoporphyrin + Fe2+ <=> Heme + 2 H+ (R00310, EC 4.98.1.1). Catalysed by protoporphyrin/coproporphyrin ferrochelatase: hemH (PFREUD_18920).

[Reaction sequence 9 (genes listed for only part of it)]
(1) GTP <=> 2,5-Diamino-6-(5-phospho-D-ribosylamino)pyrimidin-4(3H)-one. GTP + 4 H2O <=> Formate + 2,5-Diamino-6-(5-phospho-D-ribosylamino)pyrimidin-4(3H)-one + 2 Orthophosphate (R00425, EC 3.5.4.25). Catalysed by 3,4-dihydroxy 2-butanone 4-phosphate synthase / GTP cyclohydrolase II: ribAB (PFREUD_21450).
(2) 2,5-Diamino-6-(5-phospho-D-ribosylamino)pyrimidin-4(3H)-one <=> 5-Amino-6-(5'-phosphoribosylamino)uracil. 2,5-Diamino-6-(5-phospho-D-ribosylamino)pyrimidin-4(3H)-one + H2O <=> 5-Amino-6-(5'-phosphoribosylamino)uracil + Ammonia (R03459, EC 3.5.4.26). Catalysed by diaminohydroxyphosphoribosylaminopyrimidine deaminase / 5-amino-6-(5-phosphoribosylamino)uracil reductase: ribD (PFREUD_21470).
(3) 5-Amino-6-(5'-phosphoribosylamino)uracil <=> 5-Amino-6-(5'-phospho-D-ribitylamino)uracil. 5-Amino-6-(5'-phospho-D-ribitylamino)uracil + NADP+ <=> 5-Amino-6-(5'-phosphoribosylamino)uracil + NADPH + H+ (R03458, EC 1.1.1.193). Catalysed by diaminohydroxyphosphoribosylaminopyrimidine deaminase / 5-amino-6-(5-phosphoribosylamino)uracil reductase: ribD.
(4) 5-Amino-6-(5'-phospho-D-ribitylamino)uracil <=> 5-Amino-6-(1-D-ribitylamino)uracil. Reaction R07280. No gene is listed for this step.
(5) New starting compound: D-Ribulose 5-phosphate <=> L-3,4-Dihydroxybutan-2-one 4-phosphate. D-Ribulose 5-phosphate <=> L-3,4-Dihydroxybutan-2-one 4-phosphate + Formate (R07281, EC 4.1.99.12). Catalysed by 3,4-dihydroxy 2-butanone 4-phosphate synthase / GTP cyclohydrolase II: ribAB.
(6) 5-Amino-6-(1-D-ribitylamino)uracil + L-3,4-Dihydroxybutan-2-one 4-phosphate <=> 6,7-Dimethyl-8-(D-ribityl)lumazine. 5-Amino-6-(1-D-ribitylamino)uracil + L-3,4-Dihydroxybutan-2-one 4-phosphate <=> 6,7-Dimethyl-8-(D-ribityl)lumazine + 2 H2O + Orthophosphate (R04457, EC 2.5.1.78). Catalysed by 6,7-dimethyl-8-ribityllumazine synthase: ribH (PFREUD_21440).
(7) 6,7-Dimethyl-8-(D-ribityl)lumazine <=> Riboflavin. 2 6,7-Dimethyl-8-(D-ribityl)lumazine <=> Riboflavin + 5-Amino-6-(1-D-ribitylamino)uracil (R00066, EC 2.5.1.9). Catalysed by riboflavin synthase: ribC_(ribE) (PFREUD_21460).
(8) Riboflavin <=> FMN. ATP + Riboflavin <=> ADP + FMN (R00549, EC 2.7.1.26). Catalysed by riboflavin kinase / FMN adenylyltransferase: ribF (PFREUD_14590).
(9) FMN <=> FAD. ATP + FMN <=> Diphosphate + FAD (R00161, EC 2.7.7.2). Catalysed by riboflavin kinase / FMN adenylyltransferase: ribF.

[Reaction sequence 10 (genes listed for only part of it)]
(1) D-Glyceraldehyde 3-phosphate + Pyruvate <=> 1-Deoxy-D-xylulose 5-phosphate. Pyruvate + D-Glyceraldehyde 3-phosphate <=> 1-Deoxy-D-xylulose 5-phosphate + CO2 (R05636, EC 2.2.1.7). Catalysed by 1-deoxy-D-xylulose-5-phosphate synthase: dxs (PFREUD_12560).
(2) 1-Deoxy-D-xylulose 5-phosphate <=> 2-C-Methyl-D-erythritol 4-phosphate. 2-C-Methyl-D-erythritol 4-phosphate + NADP+ <=> 1-Deoxy-D-xylulose 5-phosphate + NADPH + H+ (R05688, EC 1.1.1.267). Catalysed by 1-deoxy-D-xylulose-5-phosphate reductoisomerase: dxr (PFREUD_14720).
(3) 2-C-Methyl-D-erythritol 4-phosphate <=> 4-(Cytidine 5'-diphospho)-2-C-methyl-D-erythritol. 2-C-Methyl-D-erythritol 4-phosphate + CTP <=> 4-(Cytidine 5'-diphospho)-2-C-methyl-D-erythritol + Diphosphate (R05633, EC 2.7.7.60). Catalysed by 2-C-methyl-D-erythritol 4-phosphate cytidylyltransferase: ispD (PFREUD_18760).
(4) 4-(Cytidine 5'-diphospho)-2-C-methyl-D-erythritol <=> 2-Phospho-4-(cytidine 5'-diphospho)-2-C-methyl-D-erythritol. 4-(Cytidine 5'-diphospho)-2-C-methyl-D-erythritol + ATP <=> 2-Phospho-4-(cytidine 5'-diphospho)-2-C-methyl-D-erythritol + ADP (R05634, EC 2.7.1.148). Catalysed by 4-diphosphocytidyl-2-C-methyl-D-erythritol kinase: ispE (PFREUD_17460).
(5) 2-Phospho-4-(cytidine 5'-diphospho)-2-C-methyl-D-erythritol <=> 2-C-Methyl-D-erythritol 2,4-cyclodiphosphate. 2-Phospho-4-(cytidine 5'-diphospho)-2-C-methyl-D-erythritol <=> 2-C-Methyl-D-erythritol 2,4-cyclodiphosphate + CMP (R05637, EC 4.6.1.12). Catalysed by 2-C-methyl-D-erythritol 2,4-cyclodiphosphate synthase: ispF (PFREUD_18750).
(6) 2-C-Methyl-D-erythritol 2,4-cyclodiphosphate <=> 1-Hydroxy-2-methyl-2-butenyl 4-diphosphate. 2-C-Methyl-D-erythritol 2,4-cyclodiphosphate + 2 Reduced ferredoxin <=> 1-Hydroxy-2-methyl-2-butenyl 4-diphosphate + H2O + 2 Oxidized ferredoxin (R08689, EC 1.17.7.1). Catalysed by (E)-4-hydroxy-3-methylbut-2-enyl-diphosphate synthase: ispG (PFREUD_14710). Alternatively: 1-Hydroxy-2-methyl-2-butenyl 4-diphosphate + H2O + Oxidized flavodoxin <=> 2-C-Methyl-D-erythritol 2,4-cyclodiphosphate + Reduced flavodoxin (R10859, EC 1.17.7.3). Catalysed by (E)-4-hydroxy-3-methylbut-2-enyl-diphosphate synthase: ispG.
(7) 1-Hydroxy-2-methyl-2-butenyl 4-diphosphate <=> Isopentenyl diphosphate. 1-Hydroxy-2-methyl-2-butenyl 4-diphosphate + 2 Reduced ferredoxin + 2 H+ <=> Isopentenyl diphosphate + 2 Oxidized ferredoxin + H2O (R05884, EC 1.17.7.4). Catalysed by 4-hydroxy-3-methylbut-2-en-1-yl diphosphate reductase: ispH_(lytB) (PFREUD_16970).
(8) Isopentenyl diphosphate <=> Dimethylallyl diphosphate. Reaction R01123. No gene is listed for this step.

[Reaction sequence 11 (genes listed for only part of it)]
(1) L-Aspartate <=> 4-Phospho-L-aspartate. Reaction R00480 (ask), as in step 1 of reaction sequence 3.
(2) 4-Phospho-L-aspartate <=> L-Aspartate 4-semialdehyde. Reaction R02291 (asd), as in step 2 of reaction sequence 3.
(3) L-Aspartate 4-semialdehyde <=> (2S,4S)-4-Hydroxy-2,3,4,5-tetrahydrodipicolinate. L-Aspartate 4-semialdehyde + Pyruvate <=> (2S,4S)-4-Hydroxy-2,3,4,5-tetrahydrodipicolinate + H2O (R10147, EC 4.3.3.7). Catalysed by 4-hydroxy-tetrahydrodipicolinate synthase: dapA (PFREUD_16160).
(4) (2S,4S)-4-Hydroxy-2,3,4,5-tetrahydrodipicolinate <=> 2,3,4,5-Tetrahydrodipicolinate. 2,3,4,5-Tetrahydrodipicolinate + NAD+ + H2O <=> (2S,4S)-4-Hydroxy-2,3,4,5-tetrahydrodipicolinate + NADH + H+ (R04198, EC 1.17.1.8). Catalysed by 4-hydroxy-tetrahydrodipicolinate reductase: dapB (PFREUD_14560). Alternatively: 2,3,4,5-Tetrahydrodipicolinate + NADP+ + H2O <=> (2S,4S)-4-Hydroxy-2,3,4,5-tetrahydrodipicolinate + NADPH + H+ (R04199, EC 1.17.1.8). Catalysed by 4-hydroxy-tetrahydrodipicolinate reductase: dapB.
(5) 2,3,4,5-Tetrahydrodipicolinate <=> LL-2,6-Diaminoheptanedioate. Reaction R07613. No gene is listed for this step.
(6) LL-2,6-Diaminoheptanedioate <=> meso-2,6-Diaminoheptanedioate (R02735, EC 5.1.1.7). Catalysed by diaminopimelate epimerase: dapF (PFREUD_13070).
(7) meso-2,6-Diaminoheptanedioate <=> L-Lysine. meso-2,6-Diaminoheptanedioate <=> L-Lysine + CO2 (R00451, EC 4.1.1.20). Catalysed by diaminopimelate decarboxylase: lysA (PFREUD_10300).

[Reaction sequence 12 (genes listed for only part of it)]
(1) Chorismate <=> Isochorismate (R01717, EC 5.4.4.2). Catalysed by menaquinone-specific isochorismate synthase: dhbC (PFREUD_05130), menF (PFREUD_07520).
(2) Isochorismate <=> 2-Succinyl-5-enolpyruvyl-6-hydroxy-3-cyclohexene-1-carboxylate. Isochorismate + 2-Oxoglutarate <=> 2-Succinyl-5-enolpyruvyl-6-hydroxy-3-cyclohexene-1-carboxylate + CO2 (R08165, EC 2.2.1.9). Catalysed by 2-succinyl-5-enolpyruvyl-6-hydroxy-3-cyclohexene-1-carboxylate synthase: menD (PFREUD_07490).
(3) 2-Succinyl-5-enolpyruvyl-6-hydroxy-3-cyclohexene-1-carboxylate <=> (1R,6R)-6-Hydroxy-2-succinylcyclohexa-2,4-diene-1-carboxylate. Reaction R08166. No gene is listed for this step.
(4) (1R,6R)-6-Hydroxy-2-succinylcyclohexa-2,4-diene-1-carboxylate <=> 2-Succinylbenzoate. 2-Succinylbenzoate + H2O <=> (1R,6R)-6-Hydroxy-2-succinylcyclohexa-2,4-diene-1-carboxylate (R04031, EC 4.2.1.113). Catalysed by o-succinylbenzoate synthase: menC (PFREUD_07480).
(5) 2-Succinylbenzoate <=> 2-Succinylbenzoyl-CoA. ATP + 2-Succinylbenzoate + CoA <=> AMP + Diphosphate + 2-Succinylbenzoyl-CoA (R04030, EC 6.2.1.26). Catalysed by o-succinylbenzoate---CoA ligase: menE2 (PFREUD_07530).
(6) 2-Succinylbenzoyl-CoA <=> 1,4-Dihydroxy-2-naphthoyl-CoA. 2-Succinylbenzoyl-CoA <=> 1,4-Dihydroxy-2-naphthoyl-CoA + H2O (R07263, EC 4.1.3.36). Catalysed by naphthoate synthase: menB (PFREUD_07540).
(7) 1,4-Dihydroxy-2-naphthoyl-CoA <=> 1,4-Dihydroxy-2-naphthoate. Reaction R07262. No gene is listed for this step.
(8) 1,4-Dihydroxy-2-naphthoate + all-trans-Polyprenyl diphosphate <=> Demethylmenaquinol. all-trans-Polyprenyl diphosphate + 1,4-Dihydroxy-2-naphthoate <=> Demethylmenaquinol + Diphosphate + CO2 (R10757, EC 2.5.1.74). Catalysed by 1,4-dihydroxy-2-naphthoate polyprenyltransferase: menA (PFREUD_05080).
(9) Demethylmenaquinol <=> Menaquinol. Demethylmenaquinol + S-Adenosyl-L-methionine <=> Menaquinol + S-Adenosyl-L-homocysteine (R09736, EC 2.1.1.163). Catalysed by demethylmenaquinone methyltransferase / 2-methoxy-6-polyprenyl-1,4-benzoquinol methylase: ubiE (PFREUD_05100).

[Reaction sequence 13 (genes listed for only part of it)]
(1) Phosphoenolpyruvate + D-Erythrose 4-phosphate <=> 2-Dehydro-3-deoxy-D-arabino-heptonate 7-phosphate. Phosphoenolpyruvate + D-Erythrose 4-phosphate + H2O <=> 2-Dehydro-3-deoxy-D-arabino-heptonate 7-phosphate + Orthophosphate (R01826, EC 2.5.1.54). Catalysed by 3-deoxy-7-phosphoheptulonate synthase: aroH (PFREUD_15720).
(2) 2-Dehydro-3-deoxy-D-arabino-heptonate 7-phosphate <=> 3-Dehydroquinate. 2-Dehydro-3-deoxy-D-arabino-heptonate 7-phosphate <=> 3-Dehydroquinate + Orthophosphate (R03083, EC 4.2.3.4). Catalysed by shikimate kinase / 3-dehydroquinate synthase: aroB (PFREUD_11520).
(3) 3-Dehydroquinate <=> 3-Dehydroshikimate. 3-Dehydroquinate <=> 3-Dehydroshikimate + H2O (R03084, EC 4.2.1.10). Catalysed by 3-dehydroquinate dehydratase I: aroD (PFREUD_20230).
(4) 3-Dehydroshikimate <=> Shikimate. Reaction R02413. No gene is listed for this step.
(5) Shikimate <=> Shikimate 3-phosphate. ATP + Shikimate <=> ADP + Shikimate 3-phosphate (R02412, EC 2.7.1.71). Catalysed by shikimate kinase / 3-dehydroquinate synthase: aroB.
(6) Shikimate 3-phosphate <=> 5-O-(1-Carboxyvinyl)-3-phosphoshikimate. Phosphoenolpyruvate + Shikimate 3-phosphate <=> Orthophosphate + 5-O-(1-Carboxyvinyl)-3-phosphoshikimate (R03460, EC 2.5.1.19). Catalysed by 3-phosphoshikimate 1-carboxyvinyltransferase: aroA (PFREUD_10180).
(7) 5-O-(1-Carboxyvinyl)-3-phosphoshikimate <=> Chorismate. 5-O-(1-Carboxyvinyl)-3-phosphoshikimate <=> Chorismate + Orthophosphate (R01714, EC 4.2.3.5). Catalysed by chorismate synthase: aroF (PFREUD_11530).

[Reaction sequence 14]
(1) Chorismate <=> Anthranilate. Chorismate + Ammonia <=> Anthranilate + Pyruvate + H2O (R00985, EC 4.1.3.27). Catalysed by anthranilate synthase component I: trpE (PFREUD_11910). Alternatively: Chorismate + L-Glutamine <=> Anthranilate + Pyruvate + L-Glutamate (R00986, EC 4.1.3.27). Catalysed by anthranilate synthase component I: trpE.
(2) Anthranilate <=> N-(5-Phospho-D-ribosyl)anthranilate. N-(5-Phospho-D-ribosyl)anthranilate + Diphosphate <=> Anthranilate + 5-Phospho-alpha-D-ribose 1-diphosphate (R01073, EC 2.4.2.18). Catalysed by anthranilate phosphoribosyltransferase: trpD (PFREUD_15830).
(3) N-(5-Phospho-D-ribosyl)anthranilate <=> 1-(2-Carboxyphenylamino)-1-deoxy-D-ribulose 5-phosphate (R03509, EC 5.3.1.24). Catalysed by phosphoribosyl isomerase A: hisA.
(4) 1-(2-Carboxyphenylamino)-1-deoxy-D-ribulose 5-phosphate <=> Indoleglycerol phosphate. 1-(2-Carboxyphenylamino)-1-deoxy-D-ribulose 5-phosphate <=> Indoleglycerol phosphate + CO2 + H2O (R03508, EC 4.1.1.48). Catalysed by indole-3-glycerol phosphate synthase: trpC (PFREUD_11900).
(5) Indoleglycerol phosphate <=> L-Tryptophan. L-Serine + Indoleglycerol phosphate <=> L-Tryptophan + D-Glyceraldehyde 3-phosphate + H2O (R02722, EC 4.2.1.20). Catalysed by tryptophan synthase alpha chain: trpA (PFREUD_11880); tryptophan synthase beta chain: trpB (PFREUD_11890); tryptophan synthase beta chain: trpB2 (PFREUD_14220).

[Reaction sequence 15 (genes listed for only part of it)]
(1) Ammonia <=> L-Glutamine. ATP + L-Glutamate + Ammonia <=> ADP + Orthophosphate + L-Glutamine (R00253, EC 6.3.1.2). Catalysed by glutamine synthetase: PFREUD_15970, glnA (PFREUD_16030).
(2) L-Glutamine <=> Carbamoyl phosphate. 2 ATP + L-Glutamine + HCO3- + H2O <=> 2 ADP + Orthophosphate + L-Glutamate + Carbamoyl phosphate (R00575, EC 6.3.5.5). Catalysed by carbamoyl-phosphate synthase large subunit: carB_(pyrA) (PFREUD_11470); carbamoyl-phosphate synthase small subunit: carA (PFREUD_11480).
(3) Carbamoyl phosphate <=> L-Citrulline. Carbamoyl phosphate + L-Ornithine <=> Orthophosphate + L-Citrulline (R01398, EC 2.1.3.3). Catalysed by ornithine carbamoyltransferase: argF (PFREUD_00860).
(4) L-Citrulline <=> N-(L-Arginino)succinate. ATP + L-Citrulline + L-Aspartate <=> AMP + Diphosphate + N-(L-Arginino)succinate (R01954, EC 6.3.4.5). Catalysed by argininosuccinate synthase: argG (PFREUD_01460).
(5) N-(L-Arginino)succinate <=> L-Arginine. N-(L-Arginino)succinate <=> Fumarate + L-Arginine (R01086, EC 4.3.2.1). Catalysed by argininosuccinate lyase: argH (PFREUD_13940).
(6) L-Arginine <=> CO2 + Ammonia. Reaction R13308. No gene is listed for this step.

[Reaction sequence 16 (genes listed for only part of it)]
(1) Acetyl-CoA + Oxaloacetate <=> Citrate. Citrate + CoA <=> Acetyl-CoA + H2O + Oxaloacetate (R00351, EC 2.3.3.1). Catalysed by citrate synthase: gltA2 (PFREUD_01090), gltA1 (PFREUD_23910).
(2) Citrate <=> cis-Aconitate. Citrate <=> cis-Aconitate + H2O (R01325, EC 4.2.1.3). Catalysed by aconitate hydratase A / 2-methylisocitrate dehydratase: acn (PFREUD_12590).
(3) cis-Aconitate <=> Isocitrate. Isocitrate <=> cis-Aconitate + H2O (R01900, EC 4.2.1.3). Catalysed by aconitate hydratase A / 2-methylisocitrate dehydratase: acn.
(4) Isocitrate <=> Glyoxylate. Reaction R00479. No gene is listed for this step.
(5) Acetyl-CoA + Glyoxylate => (S)-Malate. Reaction R00472 or R00473 then R10612. No gene is listed for this step.
(6) (S)-Malate <=> Oxaloacetate. (S)-Malate + NAD+ <=> Oxaloacetate + NADH + H+ (R00342, EC 1.1.1.37). Catalysed by malate dehydrogenase: mdh (PFREUD_06860).

[Reaction sequence 17]
(1) Dimethylallyl diphosphate + Isopentenyl diphosphate <=> Geranyl diphosphate. Dimethylallyl diphosphate + Isopentenyl diphosphate <=> Diphosphate + Geranyl diphosphate (R01658, EC 2.5.1.1). Catalysed by geranylgeranyl diphosphate synthase, type I: PFREUD_15680.
(2) Geranyl diphosphate + Isopentenyl diphosphate <=> trans,trans-Farnesyl diphosphate. Geranyl diphosphate + Isopentenyl diphosphate <=> Diphosphate + trans,trans-Farnesyl diphosphate (R02003, EC 2.5.1.10). Catalysed by geranylgeranyl diphosphate synthase, type I: PFREUD_15680.
(3) trans,trans-Farnesyl diphosphate + Isopentenyl diphosphate <=> Geranylgeranyl diphosphate. trans,trans-Farnesyl diphosphate + Isopentenyl diphosphate <=> Diphosphate + Geranylgeranyl diphosphate (R02061, EC 2.5.1.29). Catalysed by geranylgeranyl diphosphate synthase, type I: PFREUD_15680.

[Reaction sequence 18 (genes listed for only part of it)]
(1) D-Glucose 1-phosphate <=> ADP-glucose. ATP + D-Glucose 1-phosphate <=> Diphosphate + ADP-glucose (R00948, EC 2.7.7.27). Catalysed by glucose-1-phosphate adenylyltransferase: glgC (PFREUD_16180).
(2) ADP-glucose <=> Amylose. Reaction R02421. No gene is listed for this step.
(3) Amylose <=> Starch (R02110, EC 2.4.1.18). Catalysed by 1,4-alpha-glucan branching enzyme: glgB (PFREUD_10630).
(4) Starch <=> Maltodextrin. Starch + n H2O <=> (n+1) Maltodextrin (R11261, EC 3.2.1.68). Catalysed by isoamylase: glgX (PFREUD_22680).
(5) Maltodextrin <=> 1-alpha-D-[(1->4)-alpha-D-Glucosyl](n-1)-alpha-D-glucopyranoside. Reaction R01824. No gene is listed for this step.
(6) 1-alpha-D-[(1->4)-alpha-D-Glucosyl](n-1)-alpha-D-glucopyranoside <=> alpha,alpha-Trehalose. Reaction R11256. No gene is listed for this step.

[Further reactions]
- Acetyl-CoA <=> Acetoacetyl-CoA. 2 Acetyl-CoA <=> CoA + Acetoacetyl-CoA (R00238, EC 2.3.1.9). Catalysed by acetyl-CoA C-acetyltransferase: mmgA (PFREUD_02820).
- Hydrogen peroxide <=> Oxygen. 2 Hydrogen peroxide <=> Oxygen + 2 H2O (R00009, EC 1.11.1.6). Catalysed by catalase: katA (PFREUD_23800).
- Glycine <=> L-Serine. 5,10-Methylenetetrahydrofolate + Glycine + H2O <=> Tetrahydrofolate + L-Serine (R00945, EC 2.1.2.1). Catalysed by glycine hydroxymethyltransferase: glyA (PFREUD_18740).
- Hydroxypyruvate <=> D-Glycerate. D-Glycerate + NAD+ <=> Hydroxypyruvate + NADH + H+ (R01388, EC 1.1.1.26). Catalysed by glyoxylate reductase: gya (PFREUD_16290).
- Glycine <=> Ammonia. Glycine + Tetrahydrofolate + NAD+ <=> 5,10-Methylenetetrahydrofolate + Ammonia + CO2 + NADH + H+ (R01221, EC 1.4.1.27). Catalysed by glycine cleavage system P protein (glycine dehydrogenase): gcvP (PFREUD_12300); dihydrolipoyl dehydrogenase: lpd (PFREUD_10890); glycine cleavage system T protein (aminomethyltransferase): gcvT1 (PFREUD_15930); glycine cleavage system H protein: gcvH (PFREUD_12350).
- 2-Methoxy-6-all-trans-polyprenyl-1,4-benzoquinol <=> 5-Methoxy-2-methyl-3-(all-trans-polyprenyl)benzene-1,4-diol. S-Adenosyl-L-methionine + 2-Methoxy-6-all-trans-polyprenyl-1,4-benzoquinol <=> S-Adenosyl-L-homocysteine + 5-Methoxy-2-methyl-3-(all-trans-polyprenyl)benzene-1,4-diol (R09737, EC 2.1.1.201). Catalysed by demethylmenaquinone methyltransferase / 2-methoxy-6-polyprenyl-1,4-benzoquinol methylase: ubiE.
- D-Fructose 6-phosphate <=> D-Mannose 6-phosphate. D-Mannose 6-phosphate <=> D-Fructose 6-phosphate (R00772, EC 5.3.1.8). Catalysed by mannose-6-phosphate isomerase: manA (PFREUD_18490).
- D-Mannose 1-phosphate <=> GDP-mannose. GTP + D-Mannose 1-phosphate <=> Diphosphate + GDP-mannose (R00885, EC 2.7.7.13). Catalysed by mannose-1-phosphate guanylyltransferase: manC (PFREUD_07330).
- Uroporphyrinogen III <=> Precorrin 2. 2 S-Adenosyl-L-methionine + Uroporphyrinogen III <=> 2 S-Adenosyl-L-homocysteine + Precorrin 2 (R03194, EC 2.1.1.107). Catalysed by uroporphyrin-III C-methyltransferase: cobA (PFREUD_04550); uroporphyrinogen III methyltransferase / synthase: hemD.
- Anthraniloyl-CoA <=> 2-Methylquinolin-4-ol. Anthraniloyl-CoA + 2 Malonyl-CoA <=> 2-Methylquinolin-4-ol + 3 CO2 + 3 CoA (R12049, EC 2.3.1.-). Catalysed by acyl carrier protein: acpP (PFREUD_09420).
- Indoleglycerol phosphate <=> Indole. Indoleglycerol phosphate <=> Indole + D-Glyceraldehyde 3-phosphate (R02340, EC 4.2.1.20). Catalysed by tryptophan synthase alpha chain: trpA; tryptophan synthase beta chain: trpB; tryptophan synthase beta chain: trpB2.
- L-Methionine <=> S-Adenosyl-L-methionine. Orthophosphate + Diphosphate + S-Adenosyl-L-methionine <=> ATP + L-Methionine + H2O (R00177, EC 2.5.1.6). Catalysed by S-adenosylmethionine synthetase: metK (PFREUD_11410).
- 2-Dehydropantoate <=> (R)-Pantoate. (R)-Pantoate + NADP+ <=> 2-Dehydropantoate + NADPH + H+ (R02472, EC 1.1.1.169). Catalysed by 2-dehydropantoate 2-reductase: panE1 (PFREUD_01290), ApbA (PFREUD_04940), panE (PFREUD_12810), PFREUD_23080.
- L-Aspartate <=> beta-Alanine. L-Aspartate <=> beta-Alanine + CO2 (R00489, EC 4.1.1.15). Catalysed by glutamate decarboxylase: gadB (PFREUD_23230).
- Prephenate <=> L-Arogenate. Oxaloacetate + L-Arogenate <=> L-Aspartate + Prephenate (R01731, EC 2.6.1.57). Catalysed by aromatic-amino-acid transaminase: tyrB.
- Fe-coproporphyrin III <=> Heme. Fe-coproporphyrin III + 2 S-Adenosyl-L-methionine <=> Heme + 2 CO2 + 2 5'-Deoxyadenosine + 2 L-Methionine (R12002, EC 1.3.98.6). Catalysed by AdoMet-dependent heme synthase: PFREUD_18940.
- L-Arogenate <=> L-Phenylalanine. L-Arogenate <=> L-Phenylalanine + H2O + CO2 (R00691, EC 4.2.1.51). Catalysed by prephenate dehydratase: pheA.
- Acyl-carrier protein + Malonyl-CoA <=> Malonyl-[acyl-carrier protein]. Malonyl-CoA + Acyl-carrier protein <=> CoA + Malonyl-[acyl-carrier protein] (R01626, EC 2.3.1.39). Catalysed by [acyl-carrier-protein] S-malonyltransferase: pf3004 (PFREUD_09440).
- Ultra-long-chain mono-unsaturated trans-2-enoyl-[acyl-carrier protein] <=> Ultra-long-chain mono-unsaturated acyl-[acyl-carrier protein]. Ultra-long-chain mono-unsaturated acyl-[acyl-carrier protein] + NAD+ <=> Ultra-long-chain mono-unsaturated trans-2-enoyl-[acyl-carrier protein] + NADH + H+ (R13269, EC 1.3.1.118). Catalysed by meromycolic acid enoyl-[acyl-carrier protein] reductase: inhA (PFREUD_14860).
- Ultra-long-chain di-unsaturated trans-2-enoyl-[acyl-carrier protein] <=> Ultra-long-chain di-unsaturated acyl-[acyl-carrier protein]. Ultra-long-chain di-unsaturated acyl-[acyl-carrier protein] + NAD+ <=> Ultra-long-chain di-unsaturated trans-2-enoyl-[acyl-carrier protein] + NADH + H+ (R13273, EC 1.3.1.118). Catalysed by meromycolic acid enoyl-[acyl-carrier protein] reductase: inhA.
- Acetyl-CoA <=> Malonyl-CoA. ATP + Acetyl-CoA + HCO3- <=> ADP + Orthophosphate + Malonyl-CoA (R00742, EC 6.4.1.2). Catalysed by acetyl-CoA/propionyl-CoA/long-chain acyl-CoA carboxylase, biotin carboxylase, biotin carboxyl carrier protein: accA (PFREUD_07100).
- Acetaldehyde <=> Acetate. Acetaldehyde + NAD+ + H2O <=> Acetate + NADH + H+ (R00710, EC 1.2.1.3). Catalysed by aldehyde dehydrogenase (NAD+): aldB (PFREUD_19300).
- cis-beta-D-Glucosyl-2-hydroxycinnamate <=> cis-2-Hydroxycinnamate. cis-beta-D-Glucosyl-2-hydroxycinnamate + H2O <=> cis-2-Hydroxycinnamate + D-Glucose (R04998, EC 3.2.1.21). Catalysed by beta-glucosidase: PFREUD_02640.

This pathway is Biosynthesis of secondary metabolites - Propionibacterium freudenreichii subsp. shermanii CIRM-BIA1.
KEGG pathway pfr01110
Class: Pathway map
